One subsystem of SR_LR_Cellulose (itsamit/BovineGut), a genome-scale metabolic model of an organism or community that the file does not name: 5 reactions and 6 genes.
The model file names no subsystems; reactions are grouped by the subsystem or pathway that their identifiers have in BiGG, VMH, KEGG or MetaCyc, so a group may be only a fragment of its pathway.

1. galactarate hydro lyase 5 dehydro 4 deoxy D glucarate forming, EC 4.2.1.42
   D-Mucic acid → 5-Dehydro-4-deoxy-D-glucarate + H2O  (c0sr)
   Genes: fig|6666666.1104745.peg.1727

2. rxn07493, EC 2.7.7.-, 2.7.7.69
   GDP-L-galactose + Phosphate + H+ ⇌ L-Galactose 1-phosphate + GDP  (c0sr)
   Genes: fig|6666666.1104745.peg.602

3. L-Galactono-1,4-lactone:oxygen 3-oxidoreductase, EC 1.3.3.12
   L-Galactono-1,4-lactone + O2 ⇌ L-Ascorbate + H2O2 + H+  (c0sr)
   Genes: fig|6666666.1104745.peg.2277

4. galactarate hydro lyase 5 dehydro 4 deoxy D glucarate forming, EC 4.2.1.42
   D-Mucic acid → 5-Dehydro-4-deoxy-D-glucarate + H2O  (c0lr)
   Genes: fig|6666666.1104740.peg.1667 or fig|6666666.1104740.peg.1384

5. rxn07493, EC 2.7.7.-, 2.7.7.69
   GDP-L-galactose + Phosphate + H+ ⇌ L-Galactose 1-phosphate + GDP  (c0lr)
   Genes: fig|6666666.1104740.peg.1171

Genes: fig|6666666.1104745.peg.1727, fig|6666666.1104745.peg.602, fig|6666666.1104745.peg.2277, fig|6666666.1104740.peg.1667, fig|6666666.1104740.peg.1384, fig|6666666.1104740.peg.1171

Subsystem: Ascorbate and aldarate metabolism